AGORA2 Acinetobacter baumannii IS 143: Glutathione metabolism
Organism: Acinetobacter baumannii IS 143
7 reactions and 11 genes.

1. (5-Glutamyl)-peptide:amino-acid 5-glutamyltransferase (5GLUP5T1), EC 2.3.2.2
   L-3-Cyanoalanine + L-glutamate + H+ <-> gamma-Glutamyl-beta-cyanoalanine + H2O  (cytosol)
   Genes: ACINIS143_RS21625

2. (5-Glutamyl)-peptide:amino-acid 5-glutamyltransferase (5GLUP5T2), EC 2.3.2.2
   L-3-Cyanoalanine + L-glutamate + 2 H+ -> gamma-Glutamyl-3-aminopropiononitrile + CO2 + H2O  (cytosol)
   Genes: ACINIS143_RS21625

3. Alanyl Aminopeptidase (Cys-Gly) (AMPTASECG), EC 3.4.11.1, 3.4.11.2, 3.4.11.23, 3.4.13.-, 3.4.13.18
   L-cysteinylglycine + H2O -> L-cysteine + Glycine  (cytosol)
   Genes: (ACINIS143_RS07260 or ACINIS143_RS14705) or ACINIS143_RS14225 or (ACINIS143_RS11465 or ACINIS143_RS08410) or ACINIS143_RS07525

4. Gamma-Glutamylcysteine Synthetase (GLUCYS), EC 6.3.2.2
   ATP + L-cysteine + L-glutamate -> ADP + gamma-L-Glutamyl-L-cysteine + H+ + phosphate  (cytosol)
   Genes: ACINIS143_RS15005

5. Glutathione Synthetase (GTHS), EC 6.3.2.3
   ATP + gamma-L-Glutamyl-L-cysteine + Glycine -> ADP + Reduced glutathione + H+ + phosphate  (cytosol)
   Genes: ACINIS143_RS19225

6. Glutathione Peroxidase (GTHP), EC 1.11.1.9
   2 Reduced glutathione + Hydrogen peroxide -> Oxidized glutathione + 2 H2O  (cytosol)
   Genes: ACINIS143_RS13705 or ACINIS143_RS20620

7. Gamma-glutamyltransferase (GGTA), EC 2.3.2.2
   L-cysteinylglycine + L-glutamate -> Reduced glutathione + H2O  (cytosol)
   Genes: ACINIS143_RS21625

Genes: ACINIS143_RS21625, ACINIS143_RS07260, ACINIS143_RS14705, ACINIS143_RS14225, ACINIS143_RS11465, ACINIS143_RS08410, ACINIS143_RS07525, ACINIS143_RS15005, ACINIS143_RS13705, ACINIS143_RS20620, ACINIS143_RS19225